One subsystem of Skeletal Muscle ['T1(81384)'] (ACabbia/tissueModels-distance), a genome-scale metabolic model of an organism or community that the file does not name: 29 reactions and 23 genes (part 1 of 2).
The model file names no subsystems; reactions are grouped by the subsystem or pathway that their identifiers have in BiGG, VMH, KEGG or MetaCyc, so a group may be only a fragment of its pathway.

1. N-acetyl-glucosamine lysosomal efflux
   aldehydo-N-acetyl-D-glucosamine [lysosome] → aldehydo-N-acetyl-D-glucosamine [cytoplasm]

2. N-acetylneuraminate transport into lysososme
   N-acetylneuraminate [cytoplasm] + H+ [cytoplasm] ⇌ N-acetylneuraminate [lysosome] + H+ [lysosome]
   Genes: HGNC:10933

3. V-type ATPase, H+ transporting, lysosomal, EC 3.6.3.14
   ATP(4-) [cytoplasm] + H2O [cytoplasm] → ADP(3-) [cytoplasm] + H+ [lysosome] + phosphate [cytoplasm]
   Genes: (HGNC:11647 and HGNC:13527 and HGNC:13724 and HGNC:16832 and HGNC:18125 and HGNC:18264 and HGNC:18265 and HGNC:18303 and HGNC:851 and HGNC:853 and HGNC:855 and HGNC:861 and HGNC:863) or (HGNC:11647 and HGNC:13527 and HGNC:13724 and HGNC:16832 and HGNC:18125 and HGNC:18264 and HGNC:18265 and HGNC:18303 and HGNC:851 and HGNC:854 and HGNC:855 and HGNC:861 and HGNC:863) or (HGNC:11647 and HGNC:13527 and HGNC:13724 and HGNC:16832 and HGNC:18125 and HGNC:18264 and HGNC:18303 and HGNC:851 and HGNC:853 and HGNC:855 and HGNC:861 and HGNC:862 and HGNC:863) or (HGNC:11647 and HGNC:13527 and HGNC:13724 and HGNC:16832 and HGNC:18125 and HGNC:18264 and HGNC:18303 and HGNC:851 and HGNC:853 and HGNC:855 and HGNC:861 and HGNC:863 and HGNC:864) or (HGNC:11647 and HGNC:13527 and HGNC:13724 and HGNC:16832 and HGNC:18125 and HGNC:18264 and HGNC:18303 and HGNC:851 and HGNC:854 and HGNC:855 and HGNC:861 and HGNC:862 and HGNC:863) or (HGNC:11647 and HGNC:13527 and HGNC:13724 and HGNC:16832 and HGNC:18125 and HGNC:18264 and HGNC:18303 and HGNC:851 and HGNC:854 and HGNC:855 and HGNC:861 and HGNC:863 and HGNC:864) or (HGNC:11647 and HGNC:13527 and HGNC:13724 and HGNC:16832 and HGNC:18125 and HGNC:18265 and HGNC:18303 and HGNC:851 and HGNC:853 and HGNC:855 and HGNC:856 and HGNC:861 and HGNC:863) or (HGNC:11647 and HGNC:13527 and HGNC:13724 and HGNC:16832 and HGNC:18125 and HGNC:18265 and HGNC:18303 and HGNC:851 and HGNC:854 and HGNC:855 and HGNC:856 and HGNC:861 and HGNC:863) or (HGNC:11647 and HGNC:13527 and HGNC:13724 and HGNC:16832 and HGNC:18125 and HGNC:18303 and HGNC:851 and HGNC:853 and HGNC:855 and HGNC:856 and HGNC:861 and HGNC:862 and HGNC:863) or (HGNC:11647 and HGNC:13527 and HGNC:13724 and HGNC:16832 and HGNC:18125 and HGNC:18303 and HGNC:851 and HGNC:853 and HGNC:855 and HGNC:856 and HGNC:861 and HGNC:863 and HGNC:864) or (HGNC:11647 and HGNC:13527 and HGNC:13724 and HGNC:16832 and HGNC:18125 and HGNC:18303 and HGNC:851 and HGNC:854 and HGNC:855 and HGNC:856 and HGNC:861 and HGNC:862 and HGNC:863) or (HGNC:11647 and HGNC:13527 and HGNC:13724 and HGNC:16832 and HGNC:18125 and HGNC:18303 and HGNC:851 and HGNC:854 and HGNC:855 and HGNC:856 and HGNC:861 and HGNC:863 and HGNC:864) or (HGNC:11647 and HGNC:13527 and HGNC:13724 and HGNC:16832 and HGNC:18264 and HGNC:18265 and HGNC:18303 and HGNC:851 and HGNC:853 and HGNC:855 and HGNC:857 and HGNC:861 and HGNC:863) or (HGNC:11647 and HGNC:13527 and HGNC:13724 and HGNC:16832 and HGNC:18264 and HGNC:18265 and HGNC:18303 and HGNC:851 and HGNC:854 and HGNC:855 and HGNC:857 and HGNC:861 and HGNC:863) or (HGNC:11647 and HGNC:13527 and HGNC:13724 and HGNC:16832 and HGNC:18264 and HGNC:18303 and HGNC:851 and HGNC:853 and HGNC:855 and HGNC:857 and HGNC:861 and HGNC:862 and HGNC:863) or (HGNC:11647 and HGNC:13527 and HGNC:13724 and HGNC:16832 and HGNC:18264 and HGNC:18303 and HGNC:851 and HGNC:853 and HGNC:855 and HGNC:857 and HGNC:861 and HGNC:863 and HGNC:864) or (HGNC:11647 and HGNC:13527 and HGNC:13724 and HGNC:16832 and HGNC:18264 and HGNC:18303 and HGNC:851 and HGNC:854 and HGNC:855 and HGNC:857 and HGNC:861 and HGNC:862 and HGNC:863) or (HGNC:11647 and HGNC:13527 and HGNC:13724 and HGNC:16832 and HGNC:18264 and HGNC:18303 and HGNC:851 and HGNC:854 and HGNC:855 and HGNC:857 and HGNC:861 and HGNC:863 and HGNC:864) or (HGNC:11647 and HGNC:13527 and HGNC:13724 and HGNC:16832 and HGNC:18265 and HGNC:18303 and HGNC:851 and HGNC:853 and HGNC:855 and HGNC:856 and HGNC:857 and HGNC:861 and HGNC:863) or (HGNC:11647 and HGNC:13527 and HGNC:13724 and HGNC:16832 and HGNC:18265 and HGNC:18303 and HGNC:851 and HGNC:854 and HGNC:855 and HGNC:856 and HGNC:857 and HGNC:861 and HGNC:863) or (HGNC:11647 and HGNC:13527 and HGNC:13724 and HGNC:16832 and HGNC:18303 and HGNC:851 and HGNC:853 and HGNC:855 and HGNC:856 and HGNC:857 and HGNC:861 and HGNC:862 and HGNC:863) or (HGNC:11647 and HGNC:13527 and HGNC:13724 and HGNC:16832 and HGNC:18303 and HGNC:851 and HGNC:853 and HGNC:855 and HGNC:856 and HGNC:857 and HGNC:861 and HGNC:863 and HGNC:864) or (HGNC:11647 and HGNC:13527 and HGNC:13724 and HGNC:16832 and HGNC:18303 and HGNC:851 and HGNC:854 and HGNC:855 and HGNC:856 and HGNC:857 and HGNC:861 and HGNC:862 and HGNC:863) or (HGNC:11647 and HGNC:13527 and HGNC:13724 and HGNC:16832 and HGNC:18303 and HGNC:851 and HGNC:854 and HGNC:855 and HGNC:856 and HGNC:857 and HGNC:861 and HGNC:863 and HGNC:864) or (HGNC:11647 and HGNC:13527 and HGNC:16832 and HGNC:18125 and HGNC:18264 and HGNC:18265 and HGNC:18266 and HGNC:18303 and HGNC:851 and HGNC:853 and HGNC:855 and HGNC:861 and HGNC:863) or (HGNC:11647 and HGNC:13527 and HGNC:16832 and HGNC:18125 and HGNC:18264 and HGNC:18265 and HGNC:18266 and HGNC:18303 and HGNC:851 and HGNC:854 and HGNC:855 and HGNC:861 and HGNC:863) or (HGNC:11647 and HGNC:13527 and HGNC:16832 and HGNC:18125 and HGNC:18264 and HGNC:18266 and HGNC:18303 and HGNC:851 and HGNC:853 and HGNC:855 and HGNC:861 and HGNC:862 and HGNC:863) or (HGNC:11647 and HGNC:13527 and HGNC:16832 and HGNC:18125 and HGNC:18264 and HGNC:18266 and HGNC:18303 and HGNC:851 and HGNC:853 and HGNC:855 and HGNC:861 and HGNC:863 and HGNC:864) or (HGNC:11647 and HGNC:13527 and HGNC:16832 and HGNC:18125 and HGNC:18264 and HGNC:18266 and HGNC:18303 and HGNC:851 and HGNC:854 and HGNC:855 and HGNC:861 and HGNC:862 and HGNC:863) or (HGNC:11647 and HGNC:13527 and HGNC:16832 and HGNC:18125 and HGNC:18264 and HGNC:18266 and HGNC:18303 and HGNC:851 and HGNC:854 and HGNC:855 and HGNC:861 and HGNC:863 and HGNC:864) or (HGNC:11647 and HGNC:13527 and HGNC:16832 and HGNC:18125 and HGNC:18265 and HGNC:18266 and HGNC:18303 and HGNC:851 and HGNC:853 and HGNC:855 and HGNC:856 and HGNC:861 and HGNC:863) or (HGNC:11647 and HGNC:13527 and HGNC:16832 and HGNC:18125 and HGNC:18265 and HGNC:18266 and HGNC:18303 and HGNC:851 and HGNC:854 and HGNC:855 and HGNC:856 and HGNC:861 and HGNC:863) or (HGNC:11647 and HGNC:13527 and HGNC:16832 and HGNC:18125 and HGNC:18266 and HGNC:18303 and HGNC:851 and HGNC:853 and HGNC:855 and HGNC:856 and HGNC:861 and HGNC:862 and HGNC:863) or (HGNC:11647 and HGNC:13527 and HGNC:16832 and HGNC:18125 and HGNC:18266 and HGNC:18303 and HGNC:851 and HGNC:853 and HGNC:855 and HGNC:856 and HGNC:861 and HGNC:863 and HGNC:864) or (HGNC:11647 and HGNC:13527 and HGNC:16832 and HGNC:18125 and HGNC:18266 and HGNC:18303 and HGNC:851 and HGNC:854 and HGNC:855 and HGNC:856 and HGNC:861 and HGNC:862 and HGNC:863) or (HGNC:11647 and HGNC:13527 and HGNC:16832 and HGNC:18125 and HGNC:18266 and HGNC:18303 and HGNC:851 and HGNC:854 and HGNC:855 and HGNC:856 and HGNC:861 and HGNC:863 and HGNC:864) or (HGNC:11647 and HGNC:13527 and HGNC:16832 and HGNC:18264 and HGNC:18265 and HGNC:18266 and HGNC:18303 and HGNC:851 and HGNC:853 and HGNC:855 and HGNC:857 and HGNC:861 and HGNC:863) or (HGNC:11647 and HGNC:13527 and HGNC:16832 and HGNC:18264 and HGNC:18265 and HGNC:18266 and HGNC:18303 and HGNC:851 and HGNC:854 and HGNC:855 and HGNC:857 and HGNC:861 and HGNC:863) or (HGNC:11647 and HGNC:13527 and HGNC:16832 and HGNC:18264 and HGNC:18266 and HGNC:18303 and HGNC:851 and HGNC:853 and HGNC:855 and HGNC:857 and HGNC:861 and HGNC:862 and HGNC:863) or (HGNC:11647 and HGNC:13527 and HGNC:16832 and HGNC:18264 and HGNC:18266 and HGNC:18303 and HGNC:851 and HGNC:853 and HGNC:855 and HGNC:857 and HGNC:861 and HGNC:863 and HGNC:864) or (HGNC:11647 and HGNC:13527 and HGNC:16832 and HGNC:18264 and HGNC:18266 and HGNC:18303 and HGNC:851 and HGNC:854 and HGNC:855 and HGNC:857 and HGNC:861 and HGNC:862 and HGNC:863) or (HGNC:11647 and HGNC:13527 and HGNC:16832 and HGNC:18264 and HGNC:18266 and HGNC:18303 and HGNC:851 and HGNC:854 and HGNC:855 and HGNC:857 and HGNC:861 and HGNC:863 and HGNC:864) or (HGNC:11647 and HGNC:13527 and HGNC:16832 and HGNC:18265 and HGNC:18266 and HGNC:18303 and HGNC:851 and HGNC:853 and HGNC:855 and HGNC:856 and HGNC:857 and HGNC:861 and HGNC:863) or (HGNC:11647 and HGNC:13527 and HGNC:16832 and HGNC:18265 and HGNC:18266 and HGNC:18303 and HGNC:851 and HGNC:854 and HGNC:855 and HGNC:856 and HGNC:857 and HGNC:861 and HGNC:863) or (HGNC:11647 and HGNC:13527 and HGNC:16832 and HGNC:18266 and HGNC:18303 and HGNC:851 and HGNC:853 and HGNC:855 and HGNC:856 and HGNC:857 and HGNC:861 and HGNC:862 and HGNC:863) or (HGNC:11647 and HGNC:13527 and HGNC:16832 and HGNC:18266 and HGNC:18303 and HGNC:851 and HGNC:853 and HGNC:855 and HGNC:856 and HGNC:857 and HGNC:861 and HGNC:863 and HGNC:864) or (HGNC:11647 and HGNC:13527 and HGNC:16832 and HGNC:18266 and HGNC:18303 and HGNC:851 and HGNC:854 and HGNC:855 and HGNC:856 and HGNC:857 and HGNC:861 and HGNC:862 and HGNC:863) or (HGNC:11647 and HGNC:13527 and HGNC:16832 and HGNC:18266 and HGNC:18303 and HGNC:851 and HGNC:854 and HGNC:855 and HGNC:856 and HGNC:857 and HGNC:861 and HGNC:863 and HGNC:864) or (HGNC:13527 and HGNC:13724 and HGNC:16832 and HGNC:18125 and HGNC:18264 and HGNC:18265 and HGNC:18303 and HGNC:18481 and HGNC:851 and HGNC:853 and HGNC:855 and HGNC:861 and HGNC:863) or (HGNC:13527 and HGNC:13724 and HGNC:16832 and HGNC:18125 and HGNC:18264 and HGNC:18265 and HGNC:18303 and HGNC:18481 and HGNC:851 and HGNC:854 and HGNC:855 and HGNC:861 and HGNC:863) or (HGNC:13527 and HGNC:13724 and HGNC:16832 and HGNC:18125 and HGNC:18264 and HGNC:18265 and HGNC:18303 and HGNC:851 and HGNC:853 and HGNC:855 and HGNC:861 and HGNC:863 and HGNC:865) or (HGNC:13527 and HGNC:13724 and HGNC:16832 and HGNC:18125 and HGNC:18264 and HGNC:18265 and HGNC:18303 and HGNC:851 and HGNC:853 and HGNC:855 and HGNC:861 and HGNC:863 and HGNC:866) or (HGNC:13527 and HGNC:13724 and HGNC:16832 and HGNC:18125 and HGNC:18264 and HGNC:18265 and HGNC:18303 and HGNC:851 and HGNC:854 and HGNC:855 and HGNC:861 and HGNC:863 and HGNC:865) or (HGNC:13527 and HGNC:13724 and HGNC:16832 and HGNC:18125 and HGNC:18264 and HGNC:18265 and HGNC:18303 and HGNC:851 and HGNC:854 and HGNC:855 and HGNC:861 and HGNC:863 and HGNC:866) or (HGNC:13527 and HGNC:13724 and HGNC:16832 and HGNC:18125 and HGNC:18264 and HGNC:18303 and HGNC:18481 and HGNC:851 and HGNC:853 and HGNC:855 and HGNC:861 and HGNC:862 and HGNC:863) or (HGNC:13527 and HGNC:13724 and HGNC:16832 and HGNC:18125 and HGNC:18264 and HGNC:18303 and HGNC:18481 and HGNC:851 and HGNC:853 and HGNC:855 and HGNC:861 and HGNC:863 and HGNC:864) or (HGNC:13527 and HGNC:13724 and HGNC:16832 and HGNC:18125 and HGNC:18264 and HGNC:18303 and HGNC:18481 and HGNC:851 and HGNC:854 and HGNC:855 and HGNC:861 and HGNC:862 and HGNC:863) or (HGNC:13527 and HGNC:13724 and HGNC:16832 and HGNC:18125 and HGNC:18264 and HGNC:18303 and HGNC:18481 and HGNC:851 and HGNC:854 and HGNC:855 and HGNC:861 and HGNC:863 and HGNC:864) or (HGNC:13527 and HGNC:13724 and HGNC:16832 and HGNC:18125 and HGNC:18264 and HGNC:18303 and HGNC:851 and HGNC:853 and HGNC:855 and HGNC:861 and HGNC:862 and HGNC:863 and HGNC:865) or (HGNC:13527 and HGNC:13724 and HGNC:16832 and HGNC:18125 and HGNC:18264 and HGNC:18303 and HGNC:851 and HGNC:853 and HGNC:855 and HGNC:861 and HGNC:862 and HGNC:863 and HGNC:866) or (HGNC:13527 and HGNC:13724 and HGNC:16832 and HGNC:18125 and HGNC:18264 and HGNC:18303 and HGNC:851 and HGNC:853 and HGNC:855 and HGNC:861 and HGNC:863 and HGNC:864 and HGNC:865) or (HGNC:13527 and HGNC:13724 and HGNC:16832 and HGNC:18125 and HGNC:18264 and HGNC:18303 and HGNC:851 and HGNC:853 and HGNC:855 and HGNC:861 and HGNC:863 and HGNC:864 and HGNC:866) or (HGNC:13527 and HGNC:13724 and HGNC:16832 and HGNC:18125 and HGNC:18264 and HGNC:18303 and HGNC:851 and HGNC:854 and HGNC:855 and HGNC:861 and HGNC:862 and HGNC:863 and HGNC:865) or (HGNC:13527 and HGNC:13724 and HGNC:16832 and HGNC:18125 and HGNC:18264 and HGNC:18303 and HGNC:851 and HGNC:854 and HGNC:855 and HGNC:861 and HGNC:862 and HGNC:863 and HGNC:866) or (HGNC:13527 and HGNC:13724 and HGNC:16832 and HGNC:18125 and HGNC:18264 and HGNC:18303 and HGNC:851 and HGNC:854 and HGNC:855 and HGNC:861 and HGNC:863 and HGNC:864 and HGNC:865) or (HGNC:13527 and HGNC:13724 and HGNC:16832 and HGNC:18125 and HGNC:18264 and HGNC:18303 and HGNC:851 and HGNC:854 and HGNC:855 and HGNC:861 and HGNC:863 and HGNC:864 and HGNC:866) or (HGNC:13527 and HGNC:13724 and HGNC:16832 and HGNC:18125 and HGNC:18265 and HGNC:18303 and HGNC:18481 and HGNC:851 and HGNC:853 and HGNC:855 and HGNC:856 and HGNC:861 and HGNC:863) or (HGNC:13527 and HGNC:13724 and HGNC:16832 and HGNC:18125 and HGNC:18265 and HGNC:18303 and HGNC:18481 and HGNC:851 and HGNC:854 and HGNC:855 and HGNC:856 and HGNC:861 and HGNC:863) or (HGNC:13527 and HGNC:13724 and HGNC:16832 and HGNC:18125 and HGNC:18265 and HGNC:18303 and HGNC:851 and HGNC:853 and HGNC:855 and HGNC:856 and HGNC:861 and HGNC:863 and HGNC:865) or (HGNC:13527 and HGNC:13724 and HGNC:16832 and HGNC:18125 and HGNC:18265 and HGNC:18303 and HGNC:851 and HGNC:853 and HGNC:855 and HGNC:856 and HGNC:861 and HGNC:863 and HGNC:866) or (HGNC:13527 and HGNC:13724 and HGNC:16832 and HGNC:18125 and HGNC:18265 and HGNC:18303 and HGNC:851 and HGNC:854 and HGNC:855 and HGNC:856 and HGNC:861 and HGNC:863 and HGNC:865) or (HGNC:13527 and HGNC:13724 and HGNC:16832 and HGNC:18125 and HGNC:18265 and HGNC:18303 and HGNC:851 and HGNC:854 and HGNC:855 and HGNC:856 and HGNC:861 and HGNC:863 and HGNC:866) or (HGNC:13527 and HGNC:13724 and HGNC:16832 and HGNC:18125 and HGNC:18303 and HGNC:18481 and HGNC:851 and HGNC:853 and HGNC:855 and HGNC:856 and HGNC:861 and HGNC:862 and HGNC:863) or (HGNC:13527 and HGNC:13724 and HGNC:16832 and HGNC:18125 and HGNC:18303 and HGNC:18481 and HGNC:851 and HGNC:853 and HGNC:855 and HGNC:856 and HGNC:861 and HGNC:863 and HGNC:864) or (HGNC:13527 and HGNC:13724 and HGNC:16832 and HGNC:18125 and HGNC:18303 and HGNC:18481 and HGNC:851 and HGNC:854 and HGNC:855 and HGNC:856 and HGNC:861 and HGNC:862 and HGNC:863) or (HGNC:13527 and HGNC:13724 and HGNC:16832 and HGNC:18125 and HGNC:18303 and HGNC:18481 and HGNC:851 and HGNC:854 and HGNC:855 and HGNC:856 and HGNC:861 and HGNC:863 and HGNC:864) or (HGNC:13527 and HGNC:13724 and HGNC:16832 and HGNC:18125 and HGNC:18303 and HGNC:851 and HGNC:853 and HGNC:855 and HGNC:856 and HGNC:861 and HGNC:862 and HGNC:863 and HGNC:865) or (HGNC:13527 and HGNC:13724 and HGNC:16832 and HGNC:18125 and HGNC:18303 and HGNC:851 and HGNC:853 and HGNC:855 and HGNC:856 and HGNC:861 and HGNC:862 and HGNC:863 and HGNC:866) or (HGNC:13527 and HGNC:13724 and HGNC:16832 and HGNC:18125 and HGNC:18303 and HGNC:851 and HGNC:853 and HGNC:855 and HGNC:856 and HGNC:861 and HGNC:863 and HGNC:864 and HGNC:865) or (HGNC:13527 and HGNC:13724 and HGNC:16832 and HGNC:18125 and HGNC:18303 and HGNC:851 and HGNC:853 and HGNC:855 and HGNC:856 and HGNC:861 and HGNC:863 and HGNC:864 and HGNC:866) or (HGNC:13527 and HGNC:13724 and HGNC:16832 and HGNC:18125 and HGNC:18303 and HGNC:851 and HGNC:854 and HGNC:855 and HGNC:856 and HGNC:861 and HGNC:862 and HGNC:863 and HGNC:865) or (HGNC:13527 and HGNC:13724 and HGNC:16832 and HGNC:18125 and HGNC:18303 and HGNC:851 and HGNC:854 and HGNC:855 and HGNC:856 and HGNC:861 and HGNC:862 and HGNC:863 and HGNC:866) or (HGNC:13527 and HGNC:13724 and HGNC:16832 and HGNC:18125 and HGNC:18303 and HGNC:851 and HGNC:854 and HGNC:855 and HGNC:856 and HGNC:861 and HGNC:863 and HGNC:864 and HGNC:865) or (HGNC:13527 and HGNC:13724 and HGNC:16832 and HGNC:18125 and HGNC:18303 and HGNC:851 and HGNC:854 and HGNC:855 and HGNC:856 and HGNC:861 and HGNC:863 and HGNC:864 and HGNC:866) or (HGNC:13527 and HGNC:13724 and HGNC:16832 and HGNC:18264 and HGNC:18265 and HGNC:18303 and HGNC:18481 and HGNC:851 and HGNC:853 and HGNC:855 and HGNC:857 and HGNC:861 and HGNC:863) or (HGNC:13527 and HGNC:13724 and HGNC:16832 and HGNC:18264 and HGNC:18265 and HGNC:18303 and HGNC:18481 and HGNC:851 and HGNC:854 and HGNC:855 and HGNC:857 and HGNC:861 and HGNC:863) or (HGNC:13527 and HGNC:13724 and HGNC:16832 and HGNC:18264 and HGNC:18265 and HGNC:18303 and HGNC:851 and HGNC:853 and HGNC:855 and HGNC:857 and HGNC:861 and HGNC:863 and HGNC:865) or (HGNC:13527 and HGNC:13724 and HGNC:16832 and HGNC:18264 and HGNC:18265 and HGNC:18303 and HGNC:851 and HGNC:853 and HGNC:855 and HGNC:857 and HGNC:861 and HGNC:863 and HGNC:866) or (HGNC:13527 and HGNC:13724 and HGNC:16832 and HGNC:18264 and HGNC:18265 and HGNC:18303 and HGNC:851 and HGNC:854 and HGNC:855 and HGNC:857 and HGNC:861 and HGNC:863 and HGNC:865) or (HGNC:13527 and HGNC:13724 and HGNC:16832 and HGNC:18264 and HGNC:18265 and HGNC:18303 and HGNC:851 and HGNC:854 and HGNC:855 and HGNC:857 and HGNC:861 and HGNC:863 and HGNC:866) or (HGNC:13527 and HGNC:13724 and HGNC:16832 and HGNC:18264 and HGNC:18303 and HGNC:18481 and HGNC:851 and HGNC:853 and HGNC:855 and HGNC:857 and HGNC:861 and HGNC:862 and HGNC:863) or (HGNC:13527 and HGNC:13724 and HGNC:16832 and HGNC:18264 and HGNC:18303 and HGNC:18481 and HGNC:851 and HGNC:853 and HGNC:855 and HGNC:857 and HGNC:861 and HGNC:863 and HGNC:864) or (HGNC:13527 and HGNC:13724 and HGNC:16832 and HGNC:18264 and HGNC:18303 and HGNC:18481 and HGNC:851 and HGNC:854 and HGNC:855 and HGNC:857 and HGNC:861 and HGNC:862 and HGNC:863) or (HGNC:13527 and HGNC:13724 and HGNC:16832 and HGNC:18264 and HGNC:18303 and HGNC:18481 and HGNC:851 and HGNC:854 and HGNC:855 and HGNC:857 and HGNC:861 and HGNC:863 and HGNC:864) or (HGNC:13527 and HGNC:13724 and HGNC:16832 and HGNC:18264 and HGNC:18303 and HGNC:851 and HGNC:853 and HGNC:855 and HGNC:857 and HGNC:861 and HGNC:862 and HGNC:863 and HGNC:865) or (HGNC:13527 and HGNC:13724 and HGNC:16832 and HGNC:18264 and HGNC:18303 and HGNC:851 and HGNC:853 and HGNC:855 and HGNC:857 and HGNC:861 and HGNC:862 and HGNC:863 and HGNC:866) or (HGNC:13527 and HGNC:13724 and HGNC:16832 and HGNC:18264 and HGNC:18303 and HGNC:851 and HGNC:853 and HGNC:855 and HGNC:857 and HGNC:861 and HGNC:863 and HGNC:864 and HGNC:865) or (HGNC:13527 and HGNC:13724 and HGNC:16832 and HGNC:18264 and HGNC:18303 and HGNC:851 and HGNC:853 and HGNC:855 and HGNC:857 and HGNC:861 and HGNC:863 and HGNC:864 and HGNC:866) or (HGNC:13527 and HGNC:13724 and HGNC:16832 and HGNC:18264 and HGNC:18303 and HGNC:851 and HGNC:854 and HGNC:855 and HGNC:857 and HGNC:861 and HGNC:862 and HGNC:863 and HGNC:865) or (HGNC:13527 and HGNC:13724 and HGNC:16832 and HGNC:18264 and HGNC:18303 and HGNC:851 and HGNC:854 and HGNC:855 and HGNC:857 and HGNC:861 and HGNC:862 and HGNC:863 and HGNC:866) or (HGNC:13527 and HGNC:13724 and HGNC:16832 and HGNC:18264 and HGNC:18303 and HGNC:851 and HGNC:854 and HGNC:855 and HGNC:857 and HGNC:861 and HGNC:863 and HGNC:864 and HGNC:865) or (HGNC:13527 and HGNC:13724 and HGNC:16832 and HGNC:18264 and HGNC:18303 and HGNC:851 and HGNC:854 and HGNC:855 and HGNC:857 and HGNC:861 and HGNC:863 and HGNC:864 and HGNC:866) or (HGNC:13527 and HGNC:13724 and HGNC:16832 and HGNC:18265 and HGNC:18303 and HGNC:18481 and HGNC:851 and HGNC:853 and HGNC:855 and HGNC:856 and HGNC:857 and HGNC:861 and HGNC:863) or (HGNC:13527 and HGNC:13724 and HGNC:16832 and HGNC:18265 and HGNC:18303 and HGNC:18481 and HGNC:851 and HGNC:854 and HGNC:855 and HGNC:856 and HGNC:857 and HGNC:861 and HGNC:863) or (HGNC:13527 and HGNC:13724 and HGNC:16832 and HGNC:18265 and HGNC:18303 and HGNC:851 and HGNC:853 and HGNC:855 and HGNC:856 and HGNC:857 and HGNC:861 and HGNC:863 and HGNC:865) or (HGNC:13527 and HGNC:13724 and HGNC:16832 and HGNC:18265 and HGNC:18303 and HGNC:851 and HGNC:853 and HGNC:855 and HGNC:856 and HGNC:857 and HGNC:861 and HGNC:863 and HGNC:866) or (HGNC:13527 and HGNC:13724 and HGNC:16832 and HGNC:18265 and HGNC:18303 and HGNC:851 and HGNC:854 and HGNC:855 and HGNC:856 and HGNC:857 and HGNC:861 and HGNC:863 and HGNC:865) or (HGNC:13527 and HGNC:13724 and HGNC:16832 and HGNC:18265 and HGNC:18303 and HGNC:851 and HGNC:854 and HGNC:855 and HGNC:856 and HGNC:857 and HGNC:861 and HGNC:863 and HGNC:866) or (HGNC:13527 and HGNC:13724 and HGNC:16832 and HGNC:18303 and HGNC:18481 and HGNC:851 and HGNC:853 and HGNC:855 and HGNC:856 and HGNC:857 and HGNC:861 and HGNC:862 and HGNC:863) or (HGNC:13527 and HGNC:13724 and HGNC:16832 and HGNC:18303 and HGNC:18481 and HGNC:851 and HGNC:853 and HGNC:855 and HGNC:856 and HGNC:857 and HGNC:861 and HGNC:863 and HGNC:864) or (HGNC:13527 and HGNC:13724 and HGNC:16832 and HGNC:18303 and HGNC:18481 and HGNC:851 and HGNC:854 and HGNC:855 and HGNC:856 and HGNC:857 and HGNC:861 and HGNC:862 and HGNC:863) or (HGNC:13527 and HGNC:13724 and HGNC:16832 and HGNC:18303 and HGNC:18481 and HGNC:851 and HGNC:854 and HGNC:855 and HGNC:856 and HGNC:857 and HGNC:861 and HGNC:863 and HGNC:864) or (HGNC:13527 and HGNC:13724 and HGNC:16832 and HGNC:18303 and HGNC:851 and HGNC:853 and HGNC:855 and HGNC:856 and HGNC:857 and HGNC:861 and HGNC:862 and HGNC:863 and HGNC:865) or (HGNC:13527 and HGNC:13724 and HGNC:16832 and HGNC:18303 and HGNC:851 and HGNC:853 and HGNC:855 and HGNC:856 and HGNC:857 and HGNC:861 and HGNC:862 and HGNC:863 and HGNC:866) or (HGNC:13527 and HGNC:13724 and HGNC:16832 and HGNC:18303 and HGNC:851 and HGNC:853 and HGNC:855 and HGNC:856 and HGNC:857 and HGNC:861 and HGNC:863 and HGNC:864 and HGNC:865) or (HGNC:13527 and HGNC:13724 and HGNC:16832 and HGNC:18303 and HGNC:851 and HGNC:853 and HGNC:855 and HGNC:856 and HGNC:857 and HGNC:861 and HGNC:863 and HGNC:864 and HGNC:866) or (HGNC:13527 and HGNC:13724 and HGNC:16832 and HGNC:18303 and HGNC:851 and HGNC:854 and HGNC:855 and HGNC:856 and HGNC:857 and HGNC:861 and HGNC:862 and HGNC:863 and HGNC:865) or (HGNC:13527 and HGNC:13724 and HGNC:16832 and HGNC:18303 and HGNC:851 and HGNC:854 and HGNC:855 and HGNC:856 and HGNC:857 and HGNC:861 and HGNC:862 and HGNC:863 and HGNC:866) or (HGNC:13527 and HGNC:13724 and HGNC:16832 and HGNC:18303 and HGNC:851 and HGNC:854 and HGNC:855 and HGNC:856 and HGNC:857 and HGNC:861 and HGNC:863 and HGNC:864 and HGNC:865) or (HGNC:13527 and HGNC:13724 and HGNC:16832 and HGNC:18303 and HGNC:851 and HGNC:854 and HGNC:855 and HGNC:856 and HGNC:857 and HGNC:861 and HGNC:863 and HGNC:864 and HGNC:866) or (HGNC:13527 and HGNC:16832 and HGNC:18125 and HGNC:18264 and HGNC:18265 and HGNC:18266 and HGNC:18303 and HGNC:18481 and HGNC:851 and HGNC:853 and HGNC:855 and HGNC:861 and HGNC:863) or (HGNC:13527 and HGNC:16832 and HGNC:18125 and HGNC:18264 and HGNC:18265 and HGNC:18266 and HGNC:18303 and HGNC:18481 and HGNC:851 and HGNC:854 and HGNC:855 and HGNC:861 and HGNC:863) or (HGNC:13527 and HGNC:16832 and HGNC:18125 and HGNC:18264 and HGNC:18265 and HGNC:18266 and HGNC:18303 and HGNC:851 and HGNC:853 and HGNC:855 and HGNC:861 and HGNC:863 and HGNC:865) or (HGNC:13527 and HGNC:16832 and HGNC:18125 and HGNC:18264 and HGNC:18265 and HGNC:18266 and HGNC:18303 and HGNC:851 and HGNC:853 and HGNC:855 and HGNC:861 and HGNC:863 and HGNC:866) or (HGNC:13527 and HGNC:16832 and HGNC:18125 and HGNC:18264 and HGNC:18265 and HGNC:18266 and HGNC:18303 and HGNC:851 and HGNC:854 and HGNC:855 and HGNC:861 and HGNC:863 and HGNC:865) or (HGNC:13527 and HGNC:16832 and HGNC:18125 and HGNC:18264 and HGNC:18265 and HGNC:18266 and HGNC:18303 and HGNC:851 and HGNC:854 and HGNC:855 and HGNC:861 and HGNC:863 and HGNC:866) or (HGNC:13527 and HGNC:16832 and HGNC:18125 and HGNC:18264 and HGNC:18266 and HGNC:18303 and HGNC:18481 and HGNC:851 and HGNC:853 and HGNC:855 and HGNC:861 and HGNC:862 and HGNC:863) or (HGNC:13527 and HGNC:16832 and HGNC:18125 and HGNC:18264 and HGNC:18266 and HGNC:18303 and HGNC:18481 and HGNC:851 and HGNC:853 and HGNC:855 and HGNC:861 and HGNC:863 and HGNC:864) or (HGNC:13527 and HGNC:16832 and HGNC:18125 and HGNC:18264 and HGNC:18266 and HGNC:18303 and HGNC:18481 and HGNC:851 and HGNC:854 and HGNC:855 and HGNC:861 and HGNC:862 and HGNC:863) or (HGNC:13527 and HGNC:16832 and HGNC:18125 and HGNC:18264 and HGNC:18266 and HGNC:18303 and HGNC:18481 and HGNC:851 and HGNC:854 and HGNC:855 and HGNC:861 and HGNC:863 and HGNC:864) or (HGNC:13527 and HGNC:16832 and HGNC:18125 and HGNC:18264 and HGNC:18266 and HGNC:18303 and HGNC:851 and HGNC:853 and HGNC:855 and HGNC:861 and HGNC:862 and HGNC:863 and HGNC:865) or (HGNC:13527 and HGNC:16832 and HGNC:18125 and HGNC:18264 and HGNC:18266 and HGNC:18303 and HGNC:851 and HGNC:853 and HGNC:855 and HGNC:861 and HGNC:862 and HGNC:863 and HGNC:866) or (HGNC:13527 and HGNC:16832 and HGNC:18125 and HGNC:18264 and HGNC:18266 and HGNC:18303 and HGNC:851 and HGNC:853 and HGNC:855 and HGNC:861 and HGNC:863 and HGNC:864 and HGNC:865) or (HGNC:13527 and HGNC:16832 and HGNC:18125 and HGNC:18264 and HGNC:18266 and HGNC:18303 and HGNC:851 and HGNC:853 and HGNC:855 and HGNC:861 and HGNC:863 and HGNC:864 and HGNC:866) or (HGNC:13527 and HGNC:16832 and HGNC:18125 and HGNC:18264 and HGNC:18266 and HGNC:18303 and HGNC:851 and HGNC:854 and HGNC:855 and HGNC:861 and HGNC:862 and HGNC:863 and HGNC:865) or (HGNC:13527 and HGNC:16832 and HGNC:18125 and HGNC:18264 and HGNC:18266 and HGNC:18303 and HGNC:851 and HGNC:854 and HGNC:855 and HGNC:861 and HGNC:862 and HGNC:863 and HGNC:866) or (HGNC:13527 and HGNC:16832 and HGNC:18125 and HGNC:18264 and HGNC:18266 and HGNC:18303 and HGNC:851 and HGNC:854 and HGNC:855 and HGNC:861 and HGNC:863 and HGNC:864 and HGNC:865) or (HGNC:13527 and HGNC:16832 and HGNC:18125 and HGNC:18264 and HGNC:18266 and HGNC:18303 and HGNC:851 and HGNC:854 and HGNC:855 and HGNC:861 and HGNC:863 and HGNC:864 and HGNC:866) or (HGNC:13527 and HGNC:16832 and HGNC:18125 and HGNC:18265 and HGNC:18266 and HGNC:18303 and HGNC:18481 and HGNC:851 and HGNC:853 and HGNC:855 and HGNC:856 and HGNC:861 and HGNC:863) or (HGNC:13527 and HGNC:16832 and HGNC:18125 and HGNC:18265 and HGNC:18266 and HGNC:18303 and HGNC:18481 and HGNC:851 and HGNC:854 and HGNC:855 and HGNC:856 and HGNC:861 and HGNC:863) or (HGNC:13527 and HGNC:16832 and HGNC:18125 and HGNC:18265 and HGNC:18266 and HGNC:18303 and HGNC:851 and HGNC:853 and HGNC:855 and HGNC:856 and HGNC:861 and HGNC:863 and HGNC:865) or (HGNC:13527 and HGNC:16832 and HGNC:18125 and HGNC:18265 and HGNC:18266 and HGNC:18303 and HGNC:851 and HGNC:853 and HGNC:855 and HGNC:856 and HGNC:861 and HGNC:863 and HGNC:866) or (HGNC:13527 and HGNC:16832 and HGNC:18125 and HGNC:18265 and HGNC:18266 and HGNC:18303 and HGNC:851 and HGNC:854 and HGNC:855 and HGNC:856 and HGNC:861 and HGNC:863 and HGNC:865) or (HGNC:13527 and HGNC:16832 and HGNC:18125 and HGNC:18265 and HGNC:18266 and HGNC:18303 and HGNC:851 and HGNC:854 and HGNC:855 and HGNC:856 and HGNC:861 and HGNC:863 and HGNC:866) or (HGNC:13527 and HGNC:16832 and HGNC:18125 and HGNC:18266 and HGNC:18303 and HGNC:18481 and HGNC:851 and HGNC:853 and HGNC:855 and HGNC:856 and HGNC:861 and HGNC:862 and HGNC:863) or (HGNC:13527 and HGNC:16832 and HGNC:18125 and HGNC:18266 and HGNC:18303 and HGNC:18481 and HGNC:851 and HGNC:853 and HGNC:855 and HGNC:856 and HGNC:861 and HGNC:863 and HGNC:864) or (HGNC:13527 and HGNC:16832 and HGNC:18125 and HGNC:18266 and HGNC:18303 and HGNC:18481 and HGNC:851 and HGNC:854 and HGNC:855 and HGNC:856 and HGNC:861 and HGNC:862 and HGNC:863) or (HGNC:13527 and HGNC:16832 and HGNC:18125 and HGNC:18266 and HGNC:18303 and HGNC:18481 and HGNC:851 and HGNC:854 and HGNC:855 and HGNC:856 and HGNC:861 and HGNC:863 and HGNC:864) or (HGNC:13527 and HGNC:16832 and HGNC:18125 and HGNC:18266 and HGNC:18303 and HGNC:851 and HGNC:853 and HGNC:855 and HGNC:856 and HGNC:861 and HGNC:862 and HGNC:863 and HGNC:865) or (HGNC:13527 and HGNC:16832 and HGNC:18125 and HGNC:18266 and HGNC:18303 and HGNC:851 and HGNC:853 and HGNC:855 and HGNC:856 and HGNC:861 and HGNC:862 and HGNC:863 and HGNC:866) or (HGNC:13527 and HGNC:16832 and HGNC:18125 and HGNC:18266 and HGNC:18303 and HGNC:851 and HGNC:853 and HGNC:855 and HGNC:856 and HGNC:861 and HGNC:863 and HGNC:864 and HGNC:865) or (HGNC:13527 and HGNC:16832 and HGNC:18125 and HGNC:18266 and HGNC:18303 and HGNC:851 and HGNC:853 and HGNC:855 and HGNC:856 and HGNC:861 and HGNC:863 and HGNC:864 and HGNC:866) or (HGNC:13527 and HGNC:16832 and HGNC:18125 and HGNC:18266 and HGNC:18303 and HGNC:851 and HGNC:854 and HGNC:855 and HGNC:856 and HGNC:861 and HGNC:862 and HGNC:863 and HGNC:865) or (HGNC:13527 and HGNC:16832 and HGNC:18125 and HGNC:18266 and HGNC:18303 and HGNC:851 and HGNC:854 and HGNC:855 and HGNC:856 and HGNC:861 and HGNC:862 and HGNC:863 and HGNC:866) or (HGNC:13527 and HGNC:16832 and HGNC:18125 and HGNC:18266 and HGNC:18303 and HGNC:851 and HGNC:854 and HGNC:855 and HGNC:856 and HGNC:861 and HGNC:863 and HGNC:864 and HGNC:865) or (HGNC:13527 and HGNC:16832 and HGNC:18125 and HGNC:18266 and HGNC:18303 and HGNC:851 and HGNC:854 and HGNC:855 and HGNC:856 and HGNC:861 and HGNC:863 and HGNC:864 and HGNC:866) or (HGNC:13527 and HGNC:16832 and HGNC:18264 and HGNC:18265 and HGNC:18266 and HGNC:18303 and HGNC:18481 and HGNC:851 and HGNC:853 and HGNC:855 and HGNC:857 and HGNC:861 and HGNC:863) or (HGNC:13527 and HGNC:16832 and HGNC:18264 and HGNC:18265 and HGNC:18266 and HGNC:18303 and HGNC:18481 and HGNC:851 and HGNC:854 and HGNC:855 and HGNC:857 and HGNC:861 and HGNC:863) or (HGNC:13527 and HGNC:16832 and HGNC:18264 and HGNC:18265 and HGNC:18266 and HGNC:18303 and HGNC:851 and HGNC:853 and HGNC:855 and HGNC:857 and HGNC:861 and HGNC:863 and HGNC:865) or (HGNC:13527 and HGNC:16832 and HGNC:18264 and HGNC:18265 and HGNC:18266 and HGNC:18303 and HGNC:851 and HGNC:853 and HGNC:855 and HGNC:857 and HGNC:861 and HGNC:863 and HGNC:866) or (HGNC:13527 and HGNC:16832 and HGNC:18264 and HGNC:18265 and HGNC:18266 and HGNC:18303 and HGNC:851 and HGNC:854 and HGNC:855 and HGNC:857 and HGNC:861 and HGNC:863 and HGNC:865) or (HGNC:13527 and HGNC:16832 and HGNC:18264 and HGNC:18265 and HGNC:18266 and HGNC:18303 and HGNC:851 and HGNC:854 and HGNC:855 and HGNC:857 and HGNC:861 and HGNC:863 and HGNC:866) or (HGNC:13527 and HGNC:16832 and HGNC:18264 and HGNC:18266 and HGNC:18303 and HGNC:18481 and HGNC:851 and HGNC:853 and HGNC:855 and HGNC:857 and HGNC:861 and HGNC:862 and HGNC:863) or (HGNC:13527 and HGNC:16832 and HGNC:18264 and HGNC:18266 and HGNC:18303 and HGNC:18481 and HGNC:851 and HGNC:853 and HGNC:855 and HGNC:857 and HGNC:861 and

Subsystem: Transport, Lysosomal